Path2Models BMID000000140872: C5-Branched dibasic acid metabolism
Organism: Lactobacillus fermentum (strain NBRC 3956 / LMG 18251)
5 reactions and 7 genes.
The model assigns no subsystems; reactions are grouped by the KEGG pathway of their KEGG reaction, so a group may be only a fragment of its pathway. Arrows are two-way because the pipeline did not curate directions.

- H2O + citraconate(2-) ⇌ D-erythro-3-methylmalate(2-) in the intracellular. R03898 (EC 4.2.1.35), encoded by LAF_0963 or LAF_0964. KEGG R03898.
- NADH(2-) + CO(2) + 2-oxobutanoate ⇌ D-erythro-3-methylmalate(2-) + NAD(+) in the intracellular. (2R,3S)-3-methylmalate:NAD+ oxidoreductase (EC 1.1.1.85, 1.1.1.n5), encoded by LAF_0965. KEGG R00994.
- H2O + citraconate(2-) ⇌ D-citramalate(2-) in the intracellular. (R)-2-Methylmalate hydro-lyase (EC 4.2.1.35), encoded by LAF_0963 or LAF_0964. KEGG R03896.
- H(+) + 2 pyruvate ⇌ CO(2) + 2-acetyllactate in the intracellular. pyruvate:pyruvate acetaldehydetransferase (decarboxylating) (EC 2.2.1.6, 4.1.3.18), encoded by LAF_1022 or MetaCyc_GJ2S_1068_MONOMER. KEGG R00006, R00226.
- H(+) + 2-acetyllactate ⇌ CO(2) + (R)-acetoin in the intracellular. 2-Acetolactate carboxy-lyase (EC 4.1.1.5), encoded by LAF_0416 or MetaCyc_GJ2S_438_MONOMER. KEGG R02947, R02948.